A KEGG organism pathway
Organism: Rhodovulum sp. MB263 (Prokaryotes > Bacteria > Alphaproteobacteria > Rhodovulum)
Genes are placed on KEGG's reference pathway by orthology. The organism may not use every step.

## Interactions and regulation (reference wiring, genes placed by orthology)
* Key: -> activation, -| inhibition, => induced expression, =| repressed expression, --- binding, -+- dissociation, ..> indirect effect, -/- lost interaction, ... state change.
* B5V46_06045 [cheA]/B5V46_02270 [cheA] -> B5V46_06040 [cheY]/B5V46_06060 [cheY]/B5V46_02265 [cheY]; B5V46_06070 [cheB]/B5V46_02295 [cheB]/B5V46_15095 [cheBR] (phosphorylation)
* B5V46_06070 [cheB]/B5V46_02295 [cheB]/B5V46_15095 [cheBR] -> B5V46_16860 [mcp] group (B5V46_16860 [mcp], B5V46_08265 [mcp], B5V46_08330 [mcp], B5V46_13185 [mcp], B5V46_04455 [mcp], B5V46_08835 [mcp], B5V46_17865 [mcp], B5V46_05110 [mcp], B5V46_10590 [mcp], B5V46_02280 [mcp], B5V46_15845 [mcp]) (demethylation, inhibition)
* B5V46_16860 [mcp] group -> the complex of B5V46_06050 [cheW] group (B5V46_06050 [cheW], B5V46_02275 [cheW], B5V46_02285 [cheW], B5V46_04450 [cheW]) + B5V46_06045 [cheA]/B5V46_02270 [cheA]
* B5V46_06040 [cheY]/B5V46_06060 [cheY]/B5V46_02265 [cheY] ..> the complex of B5V46_16450 [fliN] + B5V46_05340 [fliM] + B5V46_05615 [fliG]
* the complex of B5V46_16450 [fliN] + B5V46_05340 [fliM] + B5V46_05615 [fliG] ..> the complex of B5V46_16480 [motA] + B5V46_15560 [motB]/B5V46_17900 [motB]
* B5V46_06075 [cheD] -> B5V46_16860 [mcp] group
* B5V46_06055 [cheR]/B5V46_02290 [cheR]/B5V46_15095 [cheBR] -> B5V46_16860 [mcp] group (methylation, inhibition)
* B5V46_16450 [fliN] -| B5V46_06040 [cheY]/B5V46_06060 [cheY]/B5V46_02265 [cheY] (dephosphorylation)
* D-Ribose -> B5V46_15450 [rbsB]
* Dipeptide -> B5V46_07270 [dppA]

## Genes
* B5V46_16860: hypothetical protein [K03406]
* B5V46_08265: hypothetical protein [K03406]
* B5V46_08330: hypothetical protein [K03406]
* B5V46_13185: chemotaxis protein [K03406]
* B5V46_04455: hypothetical protein [K03406]
* B5V46_08835: chemotaxis protein [K03406]
* B5V46_17865: hypothetical protein [K03406]
* B5V46_05110: hypothetical protein [K03406]
* B5V46_10590: chemotaxis protein [K03406]
* B5V46_02280: hypothetical protein [K03406]
* B5V46_15845: chemotaxis protein [K03406]
* B5V46_15450: transporter [K10439]
* B5V46_07270: ABC transporter substrate-binding protein [K12368]
* B5V46_06045: chemotaxis protein CheA [K03407; EC 2.7.13.3]
* B5V46_02270: chemotaxis protein CheA [K03407; EC 2.7.13.3]
* B5V46_06050: chemotaxis protein CheW [K03408]
* B5V46_02275: chemotaxis protein CheW [K03408]
* B5V46_02285: chemotaxis protein CheW [K03408]
* B5V46_04450: hypothetical protein [K03408]
* B5V46_06040: two-component system response regulator [K03413]
* B5V46_06060: hypothetical protein [K03413]
* B5V46_02265: two-component system response regulator [K03413]
* B5V46_06070: hypothetical protein [K03412; EC 3.1.1.61, 3.5.1.44]
* B5V46_02295: chemotaxis response regulator protein-glutamate methylesterase [K03412; EC 3.1.1.61, 3.5.1.44]
* B5V46_15095: hypothetical protein [K13924; EC 2.1.1.80, 3.1.1.61]
* B5V46_06075: hypothetical protein [K03411; EC 3.5.1.44]
* B5V46_06055: chemotaxis protein [K00575; EC 2.1.1.80]
* B5V46_02290: chemotaxis protein CheR [K00575; EC 2.1.1.80]
* B5V46_05615: hypothetical protein [K02410]
* B5V46_05340: hypothetical protein [K02416]
* B5V46_16450: hypothetical protein [K02417]
* B5V46_16480: flagellar motor stator protein MotA [K02556]
* B5V46_15560: flagellar motor protein [K02557]
* B5V46_17900: chemotaxis protein MotB [K02557]

The pathway described above: Bacterial chemotaxis - Rhodovulum sp. MB263
KEGG pathway rhm02030
Class: Cellular Processes > Cell motility
